Polyketide sugar unit biosynthesis - Sinorhizobium fredii USDA 257
KEGG pathway sfd00523
Organism: Sinorhizobium fredii USDA 257 (Prokaryotes > Bacteria > Alphaproteobacteria > Sinorhizobium)
Genes are placed on KEGG's reference pathway by orthology. The organism may not use every step.
Class: Metabolism > Metabolism of terpenoids and polyketides

[Reactions]
  dTDP-4-oxo-6-deoxy-D-glucose <=> dTDP-4-dehydro-beta-L-rhamnose (R06514, EC 5.1.3.13). Catalysed by dTDP-4-dehydrorhamnose 3,5-epimerase: rfbC (USDA257_c10750).
  dTDP-6-deoxy-beta-L-talose <=> dTDP-L-rhamnose (R10279, EC 5.1.3.25). Catalysed by dTDP-L-rhamnose 4-epimerase: USDA257_c51210.
